AGORA2 Veillonella sp 6 1 27: Citric acid cycle
Organism: Veillonella sp 6 1 27
15 reactions and 12 genes.

- Citrate <-> cis-Aconitate + H2O in the cytosol. aconitase (half-reaction A, Citrate hydro-lyase) (EC 4.2.1.3), no gene assigned.
- cis-Aconitate + H2O <-> Isocitrate in the cytosol. aconitase (half-reaction B, Isocitrate hydro-lyase) (EC 4.2.1.3), no gene assigned.
- Isocitrate + NAD+ -> 2-Oxoglutarate + CO2 + NADH in the cytosol. isocitrate dehydrogenase NAD irreversible, no gene assigned.
- Isocitrate + NADP+ <-> 2-Oxoglutarate + CO2 + NADPH in the cytosol. isocitrate dehydrogenase (NADP) (EC 1.1.1.42), no gene assigned.
- CO2 + Reduced ferredoxin + Succinyl-CoA <-> 2-Oxoglutarate + CoA + Oxidized ferredoxin + H+ in the cytosol. 2-oxoglutarate synthase (rev) (EC 1.2.7.3), encoded by 450749.3.1273_15.peg.
- Citrate -> Acetate + Oxaloacetate in the cytosol. Citrate Lyase (EC 4.1.3.6), encoded by 450749.3.peg.1319 and 450749.3.peg.1320 and 450749.3.peg.1321.
- L-malate + NAD+ <-> H+ + NADH + Oxaloacetate in the cytosol. Malate Dehydrogenase (EC 1.1.1.299, 1.1.1.37), encoded by 450749.3.1144_38.peg.
- ATP + Oxaloacetate -> ADP + CO2 + Phosphoenolpyruvate in the cytosol. phosphoenolpyruvate carboxykinase (EC 4.1.1.49), encoded by 450749.3.1595_20.peg.
- ATP + Bicarbonate + Pyruvate -> ADP + H+ + Oxaloacetate + phosphate in the cytosol. pyruvate carboxylase (EC 6.4.1.1), encoded by 450749.3.peg.138 or 450749.3.peg.1416.
- FADH2 + Ubiquinone-8 <-> FAD + Ubiquinol-8 in the cytosol. succinate dehyrdogenase (EC 1.3.99.1), encoded by 450749.3.peg.1001 and 450749.3.peg.1002.
- Fumarate + Ubiquinol-8 -> Ubiquinone-8 + Succinate in the cytosol. fumarate reductase (EC 1.3.99.1), no gene assigned.
- FAD + Succinate <-> FADH2 + Fumarate in the cytosol. succinate dehydrogenase (EC 1.3.5.2), encoded by 450749.3.peg.1001 and 450749.3.peg.1002.
- Fumarate + H2O <-> L-malate in the cytosol. Fumarase (EC 4.2.1.2), encoded by 450749.3.1052_36.peg.
- Menaquinone 8 + Succinate -> Fumarate + Menaquinol 8 in the cytosol. succinate dehydrogenase (irreversible) (menaquinone8), encoded by 450749.3.peg.1001 and 450749.3.peg.1002 and 450749.3.peg.1003.
- ATP + CoA + Succinate <-> ADP + phosphate + Succinyl-CoA in the cytosol. succinyl-CoA synthetase (ADP-forming) (EC 6.2.1.5), no gene assigned.